De Novo Triacylglycerol Biosynthesis TG(14:0/20:3(8Z,11Z,14Z)/22:4(7Z,10Z,13Z,16Z)) (SMP0088266, PW089285)

Organism: Rattus norvegicus
Category: Metabolic

Description
A triglyceride (TG, triacylglycerol, TAG, or triacylglyceride) is an ester derived from glycerol and three fatty acids. Triglycerides are the main constituents of body fat in humans and other animals, as well as vegetable fat. They are also present in the blood to enable the bidirectional transference of adipose fat and blood glucose from the liver, and are a major component of human skin oils (Wikipedia). De novo biosynthesis of triglycerides is also known as the phosphatidic acid pathway, and it is mainly associated with the liver and adipose tissue. All membrane-localized enzymes are coloured dark green in the image. First, dihydroxyacetone phosphate (or glycerone phosphate) from glycolysis is used by the cytosolic enzyme glycerol-3-phosphate dehydrogenase [NAD(+)] to synthesize sn-glycerol 3-phosphate. Second, the mitochondrial outer membrane enzyme glycerol-3-phosphate acyltransferase esterifies an acyl-group to the sn-1 position of sn-glycerol 3-phosphate to form 1-acyl-sn-glycerol 3-phosphate (lysophosphatidic acid or LPA). The next three steps are localized to the endoplasmic reticulum membrane. The enzyme 1-acyl-sn-glycerol-3-phosphate acyltransferase converts LPA into phosphatidic acid (1,2-diacyl-sn-glycerol 3-phosphate) by esterifying an acyl-group to the sn-2 position of the glycerol backbone. Next, magnesium-dependent phosphatidate phosphatase catalyzes the conversion of phosphatidic acid into diacylglycerol. Last, the enzyme diacylglycerol O-acyltransferase synthesizes triacylglycerol from diacylglycerol and a fatty acyl-CoA.

Reactions and transport
1. NADH + Dihydroxyacetone phosphate + Hydrogen Ion => NAD + Glycerol 3-phosphate; catalyst: Glycerol-3-phosphate dehydrogenase [NAD(+)], cytoplasmic (Gpd1l)
2. Tetradecanoyl-CoA + Glycerol 3-phosphate => Coenzyme A + LPA(14:0/0:0); catalyst: Glycerol-3-phosphate acyltransferase 2, mitochondrial (Gpat2)
3. Transport: LPA(14:0/0:0) [Mitochondrial Outer Membrane] => LPA(14:0/0:0) [Endoplasmic Reticulum Membrane]
4. Dihomo-gamma-Linolenoyl-CoA + LPA(14:0/0:0) => Coenzyme A + PA(14:0/20:3(8Z,11Z,14Z)); catalyst: 1-acylglycerol-3-phosphate O-acyltransferase 1
5. Water + PA(14:0/20:3(8Z,11Z,14Z)) => DG(14:0/20:3(8Z,11Z,14Z)/0:0) + Phosphate; catalyst: Lipin 2
6. DG(14:0/20:3(8Z,11Z,14Z)/0:0) + Adrenoyl-CoA => Coenzyme A + TG(14:0/20:3(8Z,11Z,14Z)/22:4(7Z,10Z,13Z,16Z)); catalyst: Diacylglycerol O-acyltransferase (Dgat1)

Linked pathways
Glycolysis via Dihydroxyacetone phosphate

Proteins
Glycerol-3-phosphate dehydrogenase [NAD(+)] (Gpd1l, D3ZAP9); Glycerol-3-phosphate acyltransferase 2, mitochondrial (Gpat2, D3ZI76); 1-acylglycerol-3-phosphate O-acyltransferase 1; Lipin 2; Diacylglycerol O-acyltransferase 1 (Dgat1, Q9ERM3)

Metabolites
Adrenoyl-CoA; Coenzyme A; DG(14:0/20:3(8Z,11Z,14Z)/0:0); Dihomo-gamma-Linolenoyl-CoA; Dihydroxyacetone phosphate; Glycerol 3-phosphate; Hydrogen Ion; LPA(14:0/0:0); NAD; NADH; PA(14:0/20:3(8Z,11Z,14Z)); Phosphate; TG(14:0/20:3(8Z,11Z,14Z)/22:4(7Z,10Z,13Z,16Z)); Tetradecanoyl-CoA; Water